The Consensus Genome-Scale Metabolic Model of Yeast (vttresearch/Comp2GPR): Glyoxylate and dicarboxylate metabolism
Organism: Saccharomyces cerevisiae S288C
10 reactions and 6 genes.

1. catalase, EC 1.11.1.6
   2 hydrogen peroxide → 2 H2O + oxygen  (cytoplasm)
   Genes: CTT1 [YGR088W]
   Evidence: PMID 3536508
   Note: KEGG ID curated (PR #220)

2. catalase, EC 1.11.1.6
   2 hydrogen peroxide → 2 H2O + oxygen  (peroxisome)
   Genes: CTA1 [YDR256C]
   Evidence: PMID 9931255

3. formate dehydrogenase, EC 1.2.1.2
   formate + NAD → CO2 + NADH  (cytoplasm)
   Genes: FDH1 [YOR388C]

4. isocitrate lyase, EC 4.1.3.1, 4.1.3.30
   isocitrate → glyoxylate + succinate  (cytoplasm)
   Genes: ICL1 [YER065C]

5. Glycolate:NAD+ oxidoreductase, EC 1.1.1.26
   NAD + glycolate ⇌ glyoxylate + H+ + NADH  (cytoplasm)
   Genes: GOR1 [YNL274C]
   Note: added after new annotation (PR #142)

6. 3-oxalomalate glyoxylate-lyase (oxaloacetate-forming), EC 4.1.3.13
   3-oxalomalate(3-) ⇌ glyoxylate + oxaloacetate  (cytoplasm)
   Note: added after the Biolog update (PR #149); rhea:22032;3-oxalomalate(3-)_C Source

7. seed:rxn00681
   CoA + H+ + 2-hydroxyglutarate ⇌ glyoxylate + H2O + propionyl-CoA  (cytoplasm)
   Note: metabolites observed in metabolomics data (PR #156) | model.S(400,3932) curated (PR #222) | model.S(601,3932) curated (PR #222) | model.S(610,3932) curated (PR #222)

8. malate/beta-methylmalate synthase, EC 2.3.3.-
   glyoxylate + H2O + propionyl-CoA → CoA + H+ + (2R,3S)-3-methylmalate  (cytoplasm)
   Note: metabolites observed in metabolomics data (PR #156)

9. oxalate:CoA ligase (AMP-forming), EC 6.-.-.-
   ATP + CoA + Oxalate ⇌ AMP + diphosphate + Oxalyl-CoA  (peroxisome)
   Genes: PCS60 [YBR222C]
   Note: added after new annotation (PR #142)

10. 2-phosphoglycolate phosphohydrolase, EC 3.1.3.18
   H2O + 2-phosphoglycolate → phosphate + glycolate  (cytoplasm)
   Note: added after the Biolog update (PR #149); rhea:14369;2-phosphoglycolate_P Source